iCZ870_CGXII (zhangxinyuya/ecCZ870): Tryptophan metabolism
Organism: an organism or community that the file does not name
9 reactions and 3 genes.
The model file names no subsystems; reactions are grouped by the subsystem or pathway that their identifiers have in BiGG, VMH, KEGG or MetaCyc, so a group may be only a fragment of its pathway.

- O2 + L-Tryptophan => H2O + CO2 + Indole-3-acetamide in the cytosol. L-Tryptophan:oxygen 2-oxidoreductase(decarboxylating) (EC 1.13.12.3), no gene assigned.
- H2O + Indole-3-acetamide => NH3 + Indoleacetate in the cytosol. Indole-3-acetamide amidohydrolase (EC 3.5.1.4), encoded by CEY17_RS14220.
- H2O + NAD + Indoleacetaldehyde <=> NADH + 2 H+ + Indoleacetate in the cytosol. Indole-3-acetaldehyde:NAD+ oxidoreductase (EC 1.2.1.3), encoded by CEY17_RS03050 or CEY17_RS13620.
- L-Tryptophan + H+ => CO2 + Tryptamine in the cytosol. L-Tryptophan decarboxy-lyase (EC 4.1.1.28), no gene assigned.
- NAD + CoA + 2-Oxoadipate => NADH + CO2 + Glutaryl-CoA in the cytosol. 2-oxoadipate dehydrogenase complex (EC 1.2.4.2), no gene assigned.
- H+ + 5-Hydroxy-L-tryptophan => CO2 + Serotonin in the cytosol. 5-Hydroxy-L-tryptophan decarboxy-lyase (EC 4.1.1.28), no gene assigned.
- H2O + NAD + 5-Hydroxyindoleacetaldehyde => NADH + 2 H+ + 5-Hydroxyindoleacetate in the cytosol. 5-Hydroxyindoleacetaldehyde:NAD+ oxidoreductase (EC 1.2.1.3), encoded by CEY17_RS03050 or CEY17_RS13620.
- CO2 + 5-Hydroxykynurenamine <=> H+ + 5-Hydroxykynurenine in the cytosol. 5-Hydroxykynurenamine decarboxy-lyase (EC 4.1.1.28), no gene assigned.
- H2O + NAD + 5-(2'-Formylethyl)-4,6-dihydroxypicolinate => NADH + 2 H+ + 5-(2'-Carboxyethyl)-4,6-dihydroxypicolinate in the cytosol. rxn03365 (EC 1.2.1.-), no gene assigned.